Other Amino Acid Metabolism in an organism or community that the file does not name
Subsystem of SRR9222121.asm1 (Gibbons-Lab/2021_microbiome_course_data), a genome-scale metabolic model of an organism or community that the file does not name. It holds 3 reactions and 3 genes.
The model file names no subsystems; reactions are grouped by the subsystem or pathway that their identifiers have in BiGG, VMH, KEGG or MetaCyc, so a group may be only a fragment of its pathway.

- 4 Acetamidobutanoate + H2O => 4-Aminobutanoate + Acetate in the cytosol. 4 acetamidobutyrate deacetylase (EC 3.5.1.63), no gene assigned.
- Choline + NAD+ => Betaine aldehyde + H+ + NADH in the cytosol. Choline dehydrogenase (EC 1.1.1.1), encoded by k141_1261_40 or k141_654_33.
- D-Alanine + H2O + O2 => Hydrogen peroxide + Ammonium + Pyruvate in the cytosol. D amino acid oxidase (EC 1.4.3.19, 1.4.3.3), encoded by k141_1260_15.